One subsystem of MJR8396C (wtscott31/megasphaera-mjr8396c-gem), a genome-scale metabolic model of an organism or community that the file does not name: 15 reactions and 3 genes.

1. (S)-malate hydro-lyase (fumarate-forming), EC 4.2.1.2
   L-Malate <-> H2O + Fumarate  (cytosol)
   Genes: KQ958206_1_175

2. citrate hydroxymutase, EC 4.2.1.3
   Citrate <-> Isocitrate  (cytosol)
   Genes: KQ958161_1_123

3. Isocitrate:NADP+ oxidoreductase (decarboxylating), EC 1.1.1.42
   NADP + Isocitrate -> CO2 + NADPH + 2-Oxoglutarate  (cytosol)
   Genes: KQ958161_1_121

4. Isocitrate:NADP+ oxidoreductase (decarboxylating), EC 1.1.1.42
   NADP + Isocitrate <-> H+ + NADPH + Oxalosuccinate  (cytosol)
   Genes: KQ958161_1_121

5. oxalosuccinate carboxy-lyase (2-oxoglutarate-forming), EC 1.1.1.42
   H+ + Oxalosuccinate -> CO2 + 2-Oxoglutarate  (cytosol)
   Genes: KQ958161_1_121

6. Isocitrate:NADP+ oxidoreductase, EC 1.1.1.42
   NADP + D-threo-Isocitric acid <-> H+ + NADPH + Oxalosuccinate  (cytosol)
   Genes: KQ958161_1_121

7. Isocitrate:NADP+ oxidoreductase, EC 1.1.1.42
   NADP + D-erythro-Isocitric acid <-> H+ + NADPH + Oxalosuccinate  (cytosol)
   Genes: KQ958161_1_121

8. isocitrate hydro-lyase (cis-aconitate-forming), EC 4.2.1.3
   Isocitrate <-> H2O + cis-Aconitate  (cytosol)
   Genes: KQ958161_1_123

9. citrate hydro-lyase (cis-aconitate-forming), EC 4.2.1.3
   Citrate <-> H2O + cis-Aconitate  (cytosol)
   Genes: KQ958161_1_123

10. isocitrate hydro-lyase (cis-aconitate-forming), EC 4.2.1.3
   D-threo-Isocitric acid <-> H2O + cis-Aconitate  (cytosol)
   Genes: KQ958161_1_123

11. isocitrate hydro-lyase (cis-aconitate-forming), EC 4.2.1.3
   D-erythro-Isocitric acid <-> H2O + cis-Aconitate  (cytosol)
   Genes: KQ958161_1_123

12. citrate hydroxymutase, EC 4.2.1.3
   Citrate <-> D-threo-Isocitric acid  (cytosol)
   Genes: KQ958161_1_123

13. Isocitrate:NADP+ oxidoreductase (decarboxylating), EC 1.1.1.42
   NADP + D-threo-Isocitric acid -> CO2 + NADPH + 2-Oxoglutarate  (cytosol)
   Genes: KQ958161_1_121

14. citrate hydroxymutase, EC 4.2.1.3
   Citrate <-> D-erythro-Isocitric acid  (cytosol)
   Genes: KQ958161_1_123

15. Isocitrate:NADP+ oxidoreductase (decarboxylating), EC 1.1.1.42
   NADP + D-erythro-Isocitric acid -> CO2 + NADPH + 2-Oxoglutarate  (cytosol)
   Genes: KQ958161_1_121

Subsystem: partial TCA cycle (obligate autotrophs)